# Alanine, aspartate and glutamate metabolism - Synechococcus sp. WH 7803
KEGG pathway syx00250
Organism: Synechococcus sp. WH 7803 (Prokaryotes > Bacteria > Cyanobacteriota > Synechococcus)
Derived from the reference map by orthology, which does not show that the pathway is active here.
Class: Metabolism > Amino acid metabolism

Reactions
* L-Glutamate => L-Glutamine. ATP + L-Glutamate + Ammonia <=> ADP + Orthophosphate + L-Glutamine (R00253, EC 6.3.1.2). Catalysed by glutamine synthetase: glnAI (SynWH7803_1347), glnN (SynWH7803_1458), glnAIII (SynWH7803_2387).
* L-Glutamine => Ammonia + L-Glutamate. L-Glutamine + H2O <=> L-Glutamate + Ammonia (R00256, EC 3.5.1.2, 6.3.5.5). Catalysed by carbamoyl-phosphate synthase large subunit: carB (SynWH7803_1429); carbamoyl-phosphate synthase small subunit: carA (SynWH7803_1061); phosphoribosylformylglycinamidine synthase subunit PurQ / glutaminase: purQ (SynWH7803_1142).
* L-Glutamine => Carbamoyl phosphate. 2 ATP + L-Glutamine + HCO3- + H2O <=> 2 ADP + Orthophosphate + L-Glutamate + Carbamoyl phosphate (R00575, EC 6.3.5.5). Catalysed by carbamoyl-phosphate synthase large subunit: carB; carbamoyl-phosphate synthase small subunit: carA.
* L-Glutamine => D-Glucosamine 6-phosphate. L-Glutamine + D-Fructose 6-phosphate <=> L-Glutamate + D-Glucosamine 6-phosphate (R00768, EC 2.6.1.16). Catalysed by glutamine---fructose-6-phosphate transaminase (isomerizing): glmS (SynWH7803_0199).
* L-Glutamine => 5-Phosphoribosylamine. 5-Phosphoribosylamine + Diphosphate + L-Glutamate <=> L-Glutamine + 5-Phospho-alpha-D-ribose 1-diphosphate + H2O (R01072, EC 2.4.2.14). Catalysed by amidophosphoribosyltransferase: purF (SynWH7803_0004).
* Pyruvate => L-Alanine. L-Alanine + NAD+ + H2O <=> Pyruvate + Ammonia + NADH + H+ (R00396, EC 1.4.1.1). Catalysed by alanine dehydrogenase: ald (SynWH7803_2010).
* L-Alanine => Pyruvate. L-Alanine + Glyoxylate <=> Pyruvate + Glycine (R00369, EC 2.6.1.44). Catalysed by alanine-glyoxylate transaminase / serine-glyoxylate transaminase / serine-pyruvate transaminase: spt (SynWH7803_1345).
* L-Aspartate <=> Oxaloacetate. L-Aspartate + 2-Oxoglutarate <=> Oxaloacetate + L-Glutamate (R00355, EC 2.6.1.1). Catalysed by aspartate aminotransferase: aspC (SynWH7803_1472).
* L-Aspartate => Oxaloacetate. L-Aspartate + H2O + Oxygen <=> Oxaloacetate + Ammonia + Hydrogen peroxide (R00357, EC 1.4.3.16). Catalysed by L-aspartate oxidase: nadB (SynWH7803_2204).
* L-Asparagine => L-Aspartate. L-Asparagine + H2O <=> L-Aspartate + Ammonia (R00485, EC 3.5.1.1). Catalysed by L-asparaginase: SynWH7803_1425, yccC (SynWH7803_2334).
* N-Acetyl-L-aspartate => L-Aspartate. N-Acetyl-L-aspartate + H2O <=> Acetate + L-Aspartate (R00488, EC 3.5.1.15). Catalysed by aspartoacylase: SynWH7803_2088.
* L-Aspartate => N6-(1,2-Dicarboxyethyl)-AMP. GTP + IMP + L-Aspartate <=> GDP + Orthophosphate + N6-(1,2-Dicarboxyethyl)-AMP (R01135, EC 6.3.4.4). Catalysed by adenylosuccinate synthase: purA (SynWH7803_0620).
* N6-(1,2-Dicarboxyethyl)-AMP => Fumarate. N6-(1,2-Dicarboxyethyl)-AMP <=> Fumarate + AMP (R01083, EC 4.3.2.2). Catalysed by adenylosuccinate lyase: purB (SynWH7803_2038).
* L-Aspartate => N-Carbamoyl-L-aspartate. Carbamoyl phosphate + L-Aspartate <=> Orthophosphate + N-Carbamoyl-L-aspartate (R01397, EC 2.1.3.2). Catalysed by aspartate carbamoyltransferase catalytic subunit: pyrB (SynWH7803_0344).
* L-Aspartate => N-(L-Arginino)succinate. ATP + L-Citrulline + L-Aspartate <=> AMP + Diphosphate + N-(L-Arginino)succinate (R01954, EC 6.3.4.5). Catalysed by argininosuccinate synthase: argG (SynWH7803_2519).
* N-(L-Arginino)succinate => Fumarate. N-(L-Arginino)succinate <=> Fumarate + L-Arginine (R01086, EC 4.3.2.1). Catalysed by argininosuccinate lyase: argH (SynWH7803_0013).
